Base excision repair - Neisseria meningitidis alpha710 (serogroup B)
KEGG pathway nmp03410
Organism: Neisseria meningitidis alpha710 (serogroup B) (Prokaryotes > Bacteria > Betaproteobacteria > Neisseria)
Projected from a reference pathway through KEGG orthologs, so not all of it need apply to this organism.
Class: Genetic Information Processing > Replication and repair

Base excision repair (BER) is the predominant DNA damage repair pathway for the processing of small base lesions, derived from oxidation and alkylation damages. BER is normally defined as DNA repair initiated by lesion-specific DNA glycosylases and completed by either of the two sub-pathways: short-patch BER where only one nucleotide is replaced and long-patch BER where 2-13 nucleotides are replaced. Each sub-pathway of BER relies on the formation of protein complexes that assemble at the site of the DNA lesion and facilitate repair in a coordinated fashion. This process of complex formation appears to provide an increase in specificity and efficiency to the BER pathway, thereby facilitating the maintenance of genome integrity by preventing the accumulation of highly toxic repair intermediates.

## Genes
* nth (NMBB_0574): endonuclease III [K10773; EC 3.2.2.-, 4.2.99.18]
* ung (NMBB_1304): uracil-DNA glycosylase [K03648; EC 3.2.2.27]
* NMBB_1552: adenine glycosylase [K03575; EC 3.2.2.31]
* mutM (NMBB_1425): formamidopyrimidine-DNA glycosylase [K10563; EC 3.2.2.23, 4.2.99.18]
* NMBB_1922: DNA-3-methyladenine glycosylase I [K01246; EC 3.2.2.20]
* NMBB_2137: putative DNA polymerase [K21929; EC 3.2.2.27]
* NMBB_0439: exodeoxyribonuclease III [K01142; EC 3.1.11.2]
* exoA (NMBB_2395): exodeoxyribonuclease [K01142; EC 3.1.11.2]
* NMBB_2271: DNA polymerase I [K02335; EC 2.7.7.7]
* NMBB_0945: putative single-stranded-DNA-specific exonuclease [K07462; EC 3.1.-.-]
* ligA (NMBB_0743): DNA ligase [K01972; EC 6.5.1.2]
